Model Exported from COBRA Toolbox (hongzhonglu/yeast_GEM_multi_omics_analysis): Glutathione metabolism
Organism: Saccharomyces cerevisiae S288C
17 reactions and 26 genes.

1. hydrogen peroxide reductase (thioredoxin)
   H+ + hydrogen peroxide + TRX1 → 2 H2O + TRX1 disulphide  (cytoplasm)
   Genes: (TRX2 and AHP1) or (TRX1 and AHP1)
   Note: MetaNetX ID curated (PR #220) | model.S(608,437) curated (PR #222)

2. thioredoxin
   H+ + hydrogen peroxide + TRX1 → 2 H2O + TRX1 disulphide  (cytoplasm)
   Genes: (TRX2 and DOT5) or (DOT5 and TRX1)
   Note: MetaNetX ID curated (PR #220) | model.S(607,795) curated (PR #222)

3. thioredoxin reductase (NADPH)
   NADPH + TRX1 disulphide → NADP(+) + TRX1  (cytoplasm)
   Genes: (TRR1 and TRX2) or (TRR1 and TRX1) or TRR1
   Note: alternative MetaNetX ID MNXR137353 (PR #220) | model.S(601,796) curated (PR #222)

4. Glutathione S-transferase 1 (EC 2.5.1.18) (GST-I)
   RX + glutathione ⇌ HX + R-S-glutathione  (cytoplasm)
   Genes: GTT1
   Note: added after new annotation (PR #142) | MetaNetX ID curated (PR #220)

5. Cys-Gly metallodipeptidase DUG1 (EC 3.4.13.-) (Deficient in utilization of glutathione protein 1) (GSH degradosomal complex subunit DUG1)
   H2O + R-S-Cysteinylglycine ⇌ L-glycine + S-Substituted L-cysteine  (cytoplasm)
   Genes: DUG1
   Note: added after new annotation (PR #142)

6. glutathione synthetase
   ATP + L-gamma-glutamyl-L-cysteine + L-glycine → ADP + glutathione + H+ + phosphate  (cytoplasm)
   Genes: GSH2

7. glutathione peridoxase
   2 glutathione + hydrogen peroxide → glutathione disulfide + 2 H2O  (cytoplasm)
   Genes: URE2 or GPX2 or GRX1 or GRX2 or HYR1 or GPX1
   Note: rxnDirection curated (PR #227)

8. glutathione oxidoreductase
   glutathione disulfide + H+ + NADPH → 2 glutathione + NADP(+)  (cytoplasm)
   Genes: (GRX1 and GLR1) or (GRX3 and GLR1) or (GRX2 and GLR1) or (GRX4 and GLR1)

9. (5-glutamyl)-peptide:amino-acid 5-glutamyltransferase
   glutathione + H2O → L-cysteinylglycine + L-glutamate  (cytoplasm)
   Genes: DUG2 and DUG3
   Note: added after new annotation (PR #142)

10. L-cysteinylglycine dipeptidase
   H2O + L-cysteinylglycine ⇌ L-cysteine + L-glycine  (cytoplasm)
   Genes: DUG1
   Note: added after new annotation (PR #142)

11. gamma-glutamylcysteine synthetase
   ATP + L-cysteine + L-glutamate → ADP + H+ + L-gamma-glutamyl-L-cysteine + phosphate  (cytoplasm)
   Genes: GSH1

12. Glutathione-specific gamma-glutamylcyclotransferase (Gamma-GCG) (EC 4.3.2.-)
   glutathione → L-cysteinylglycine + 5-oxo-L-proline  (cytoplasm)
   Genes: GCG1
   Note: added after new annotation (PR #142)

13. Glutathione S-transferase 1 (EC 2.5.1.18) (GST-I)
   glutathione + RX ⇌ HX + R-S-glutathione  (cytoplasm)
   Genes: GTO3 or ECM4
   Note: added after new annotation (PR #142) | MetaNetX ID curated (PR #220)

14. glutathione:dehydroascorbate oxidoreductase
   2 glutathione + dehydroascorbate ⇌ glutathione disulfide + ascorbate  (cytoplasm)
   Genes: ECM4
   Note: added after new annotation (PR #142) | MetaNetX ID curated (PR #220)

15. S-adenosylmethioninamine:cadaverine 3-aminopropyltransferase
   S-adenosylmethioninamine + cadaverine → 5'-S-methyl-5'-thioadenosine + H+ + aminopropylcadaverine  (cytoplasm)
   Genes: SPE3 or SPE4
   Note: New rxns from databases curation (PR #304)

16. glutathione oxidoreductase
   glutathione disulfide + H+ + NADPH → 2 glutathione + NADP(+)  (cytoplasm)
   Genes: GRX5 and GLR1

17. glutathione peroxidase, mitochondria
   2 glutathione + hydrogen peroxide → glutathione disulfide + 2 H2O  (cytoplasm)
   Genes: GRX5
   Note: rxnDirection curated (PR #227)